One subsystem of Model Exported from COBRA Toolbox (segrelab/Prochlorococcus_Model), a genome-scale metabolic model of Prochlorococcus marinus subsp. pastoris str. CCMP1986: 40 reactions and 28 genes.

reaction | equation | compartment | EC | gene rule | PMID
ATP:AMP phosphotransferase | ATP + AMP ⇌ 2 ADP | cytoplasm | - | COBRAProtein503 [PMM1539] | -
Adenosine 5-monophosphate phosphohydrolase | 2 H2O + AMP ⇌ Orthophosphate + Adenosine | cytoplasm | - | COBRAProtein429 [PMM1271] | -
AMP:diphosphate phospho-D-ribosyltransferase | Diphosphate + AMP ⇌ 5-Phospho-alpha-D-ribose 1-diphosphate + Adenine | cytoplasm | - | COBRAProtein389 [PMM1122] | -
5-phosphoribosylamine:diphosphate phospho-alpha-D-ribosyltransferase | H2O + L-Glutamine + 5-Phospho-alpha-D-ribose 1-diphosphate → Diphosphate + L-Glutamate + 5-Phosphoribosylamine | cytoplasm | - | COBRAProtein3 [PMM0004] | -
5-Phospho-D-ribosylamine:glycine ligase | ATP + Glycine + 5-Phosphoribosylamine ⇌ ADP + Orthophosphate + 5-Phosphoribosylglycinamide | cytoplasm | - | COBRAProtein322 [PMM0891] and COBRAProtein360 [PMM1004] and COBRAProtein457 [PMM1339] and COBRAProtein513 [PMM1589] and COBRAProtein458 [PMM1340] | -
10-Formyltetrahydrofolate:5-phosphoribosylglycinamide formyltransferase | 10-Formyltetrahydrofolate + 5-Phosphoribosylglycinamide ⇌ Tetrahydrofolate + 5-Phosphoribosyl-N-formylglycinamide | cytoplasm | - | COBRAProtein322 [PMM0891] and COBRAProtein360 [PMM1004] and COBRAProtein513 [PMM1589] and COBRAProtein458 [PMM1340] | -
5-Phosphoribosylformylglycinamide:L-glutamine amido-ligase | H2O + ATP + L-Glutamine + 5-Phosphoribosyl-N-formylglycinamide → ADP + Orthophosphate + L-Glutamate + 2-(Formamido)-N1-(5-phosphoribosyl)acetamidine | cytoplasm | - | COBRAProtein2 [PMM0003] and COBRAProtein288 [PMM0779] and COBRAProtein289 [PMM0780] | -
2-(Formamido)-N1-(5-phosphoribosyl)acetamidine cyclo-ligase | ATP + 2-(Formamido)-N1-(5-phosphoribosyl)acetamidine → ADP + Orthophosphate + Aminoimidazole ribotide | cytoplasm | - | COBRAProtein322 [PMM0891] and COBRAProtein360 [PMM1004] and COBRAProtein513 [PMM1589] and COBRAProtein458 [PMM1340] | -
5-amino-1-(5-phospho-D-ribosyl)imidazole:carbon-dioxide ligase | ATP + H+ + HCO3- + Aminoimidazole ribotide → ADP + Orthophosphate + 5-Carboxyamino-1-(5-phospho-D-ribosyl)imidazole | cytoplasm | - | COBRAProtein264 [PMM0683] | -
5-carboxyamino-1-(5-phospho-D-ribosyl)imidazole carboxymutase | 5-Carboxyamino-1-(5-phospho-D-ribosyl)imidazole → 1-(5-Phospho-D-ribosyl)-5-amino-4-imidazolecarboxylate | cytoplasm | - | COBRAProtein61 [PMM0167] | -
1-(5-Phosphoribosyl)-5-amino-4-carboxyimidazole:L-aspartate ligase | ATP + L-Aspartate + 1-(5-Phospho-D-ribosyl)-5-amino-4-imidazolecarboxylate ⇌ ADP + Orthophosphate + 1-(5-Phosphoribosyl)-5-amino-4-(N-succinocarboxamide)-imidazole | cytoplasm | - | COBRAProtein264 [PMM0683] and COBRAProtein457 [PMM1339] and COBRAProtein458 [PMM1340] | -
1-(5-Phosphoribosyl)-5-amino-4-(N-succinocarboxamide)-imidazole AMP-lyase | 1-(5-Phosphoribosyl)-5-amino-4-(N-succinocarboxamide)-imidazole ⇌ Fumarate + 1-(5-Phosphoribosyl)-5-amino-4-imidazolecarboxamide | cytoplasm | - | COBRAProtein482 [PMM1465] | -
10-Formyltetrahydrofolate:5-phosphoribosyl-5-amino-4-imidazolecarboxamide formyltransferase | 10-Formyltetrahydrofolate + 1-(5-Phosphoribosyl)-5-amino-4-imidazolecarboxamide ⇌ Tetrahydrofolate + 1-(5-Phosphoribosyl)-5-formamido-4-imidazolecarboxamide | cytoplasm | - | COBRAProtein108 [PMM0266] | -
IMP 1,2-hydrolase | 1-(5-Phosphoribosyl)-5-formamido-4-imidazolecarboxamide → H2O + IMP | cytoplasm | - | COBRAProtein108 [PMM0266] | -
Inosine 5-monophosphate phosphohydrolase | H2O + IMP ⇌ Orthophosphate + Inosine | cytoplasm | - | COBRAProtein429 [PMM1271] | -
IMP:NAD+ oxidoreductase | H2O + NAD+ + IMP → NADH + H+ + Xanthosine 5-phosphate | cytoplasm | - | COBRAProtein370 [PMM1062] and COBRAProtein113 [PMM0279] | -
Xanthosine-5-phosphate:ammonia ligase | ATP + Ammonia + Xanthosine 5-phosphate ⇌ Diphosphate + AMP + GMP | cytoplasm | - | COBRAProtein10 [PMM0037] | -
ATP:GMP phosphotransferase | ATP + GMP ⇌ ADP + GDP | cytoplasm | - | COBRAProtein181 [PMM0467] | -
Guanosine 5-monophosphate phosphohydrolase | H2O + GMP ⇌ Orthophosphate + Guanosine | cytoplasm | - | COBRAProtein429 [PMM1271] | -
GMP:diphosphate 5-phospho-alpha-D-ribosyltransferase | Diphosphate + GMP ⇌ 5-Phospho-alpha-D-ribose 1-diphosphate + Guanine | cytoplasm | - | COBRAProtein389 [PMM1122] | -
Xanthosine 5-phosphate phosphohydrolase | H2O + Xanthosine 5-phosphate ⇌ Orthophosphate + Xanthosine | cytoplasm | - | COBRAProtein429 [PMM1271] | -
IMP:L-aspartate ligase | GTP + L-Aspartate + IMP → Orthophosphate + GDP + N6-(1_2-Dicarboxyethyl)-AMP | cytoplasm | - | COBRAProtein192 [PMM0506] | -
N6-(1,2-dicarboxyethyl)AMP AMP-lyase | N6-(1_2-Dicarboxyethyl)-AMP → AMP + Fumarate | cytoplasm | - | COBRAProtein482 [PMM1465] | -
ATP:GDP phosphotransferase | ATP + GDP ⇌ ADP + GTP | cytoplasm | - | COBRAProtein14 [PMM0046] | -
GTP diphosphohydrolase | H2O + GTP → Diphosphate + GMP | cytoplasm | - | COBRAProtein113 [PMM0279] and COBRAProtein549 [PMM1684] and COBRAProtein209 [PMM0548] | -
ATP:GTP 3-diphosphotransferase | ATP + GTP → AMP + Guanosine 3-diphosphate 5-triphosphate | cytoplasm | - | COBRAProtein76 [PMM0191] | -
guanosine 3-diphosphate 5-triphosphate 5-phosphohydrolase | H2O + Guanosine 3-diphosphate 5-triphosphate → Orthophosphate + Guanosine 3_5-bis(diphosphate) | cytoplasm | - | COBRAProtein177 [PMM0457] | -
guanosine-3,5-bis(diphosphate) 3-diphosphohydrolase | H2O + Guanosine 3_5-bis(diphosphate) → Diphosphate + GDP | cytoplasm | - | COBRAProtein76 [PMM0191] | -
GTP:pyruvate 2-O-phosphotransferase | GDP + Phosphoenolpyruvate → Pyruvate + GTP | cytoplasm | - | COBRAProtein332 [PMM0912] | -
ATP:dAMP phosphotransferase | ATP + dAMP ⇌ ADP + dADP | cytoplasm | - | COBRAProtein503 [PMM1539] | -
ATP:dADP phosphotransferase | ATP + dADP → ADP + dATP | cytoplasm | - | COBRAProtein14 [PMM0046] | -
dATP:pyruvate 2-O-phosphotransferase | Phosphoenolpyruvate + dADP → Pyruvate + dATP | cytoplasm | - | COBRAProtein332 [PMM0912] | -
2-Deoxyadenosine 5-diphosphate:oxidized-thioredoxin 2-oxidoreductase | ADP + Thioredoxin → H2O + dADP + Thioredoxin disulfide | cytoplasm | - | COBRAProtein255 [PMM0661] | -
2'-Deoxyguanosine 5'-diphosphate:oxidized-thioredoxin 2'-oxidoreductase | GDP + Thioredoxin → H2O + Thioredoxin disulfide + dGDP | cytoplasm | - | COBRAProtein255 [PMM0661] | -
ATP:dGDP phosphotransferase | ATP + dGDP → ADP + dGTP | cytoplasm | - | COBRAProtein14 [PMM0046] | -
2-Deoxyguanosine 5-triphosphate diphosphohydrolase | H2O + dGTP → Diphosphate + dGMP | cytoplasm | - | COBRAProtein113 [PMM0279] and COBRAProtein549 [PMM1684] and COBRAProtein209 [PMM0548] | -
2-Deoxyguanosine 5-monophosphate phosphohydrolase | H2O + dGMP ⇌ Orthophosphate + Deoxyguanosine | cytoplasm | - | COBRAProtein429 [PMM1271] | -
ATP:dGMP phosphotransferase | ATP + dGMP ⇌ ADP + dGDP | cytoplasm | - | COBRAProtein181 [PMM0467] | -
dGTP:pyruvate 2-O-phosphotransferase | Phosphoenolpyruvate + dGDP → Pyruvate + dGTP | cytoplasm | - | COBRAProtein332 [PMM0912] | -
2-Deoxyadenosine 5-monophosphate phosphohydrolase | H2O + dAMP ⇌ Orthophosphate + Deoxyadenosine | cytoplasm | - | COBRAProtein429 [PMM1271] | -

Genes: COBRAProtein503, COBRAProtein429, COBRAProtein389, COBRAProtein14, COBRAProtein181, COBRAProtein76, COBRAProtein113, COBRAProtein549, COBRAProtein209, COBRAProtein332, COBRAProtein3, COBRAProtein482, COBRAProtein108, COBRAProtein370, COBRAProtein192, COBRAProtein10, COBRAProtein255, COBRAProtein177, COBRAProtein322, COBRAProtein360, COBRAProtein457, COBRAProtein513, COBRAProtein458, COBRAProtein2, COBRAProtein288, COBRAProtein289, COBRAProtein264, COBRAProtein61

Subsystem: Purine metabolism